E. coli iJR904 (bioasp/meneco-pp): Reactions with no subsystem
Organism: an organism or community that the file does not name
12 reactions.

reaction | equation | compartment | EC | gene rule | PMID
ACCOACr | Acetyl-CoA + ATP C10H12N5O13P3 + Bicarbonate <=> ADP C10H12N5O10P2 + Malonyl CoA C24H33N7O19P3S + H+ + Phosphate | cytosol | - | - | -
ALARi | ala-L => ala-D | cytosol | - | - | -
ALDD19x | H2O + Nicotinamide adenine dinucleotide + Phenylacetaldehyde => 2 H+ + Phenylacetic acid + Nicotinamide adenine dinucleotide - reduced | cytosol | - | - | -
AMANAPE | N-Acetyl-D-mannosamine 6-phosphate => N-Acetyl-D-glucosamine 6-phosphate | cytosol | - | - | -
DBTSr | ATP C10H12N5O13P3 + CO2 + 7,8-Diaminononanoate <=> ADP C10H12N5O10P2 + 3 H+ + Phosphate + Dethiobiotin | cytosol | - | - | -
DHQD | 3-Dehydroquinate <=> H2O + 3-Dehydroshikimate | cytosol | - | - | -
IPDDIi | Isopentenyl diphosphate => Dimethylallyl diphosphate | cytosol | - | - | -
KARA2i | (S)-2-Aceto-2-hydroxybutanoate + H+ + Nicotinamide adenine dinucleotide phosphate - reduced => Nicotinamide adenine dinucleotide phosphate + (R)-2,3-Dihydroxy-3-methylpentanoate | cytosol | - | - | -
NNAT | ATP C10H12N5O13P3 + H+ + Nicotinate D-ribonucleotide => Deamino-NAD+ + Diphosphate | cytosol | - | - | -
TMPKr | ATP C10H12N5O13P3 + Thiamin monophosphate <=> ADP C10H12N5O10P2 + Thiamine diphosphate | cytosol | - | - | -
VPAMT | 3-Methyl-2-oxobutanoate + ala-L => Pyruvate + val-L | cytosol | - | - | -
XYLI2i | D-Fructose => glc-D | cytosol | - | - | -